Triacylglycerol Degradation TG(20:1(13Z)/18:2(9Z,12Z)/18:2(9Z,12Z)) (SMP0013814, PW014678)

Organism: Arabidopsis thaliana
Category: Metabolic

Reactions
1. Water + TG(20:1(13Z)/18:2(9Z,12Z)/18:2(9Z,12Z)) => Linoleic acid + Hydrogen Ion + DG(20:1(13Z)/18:2(9Z,12Z)/0:0); catalyst: triacylglycerol lipase (SDP1); EC 3.1.1.3
2. Water + DG(20:1(13Z)/18:2(9Z,12Z)/0:0) => Hydrogen Ion + Paullinic acid + MG(0:0/18:2(9Z,12Z)/0:0); catalyst: diglyceride lipase (?); EC 3.1.1.34/3.1.1.79
3. MG(0:0/18:2(9Z,12Z)/0:0) => MG(18:2(9Z,12Z)/0:0/0:0); spontaneous
4. Water + MG(18:2(9Z,12Z)/0:0/0:0) => Glycerol + Linoleic acid + Hydrogen Ion; catalyst: acylhydrolase (DSEL); EC 3.1.1.23
5. Glycerol + Adenosine triphosphate <=> Adenosine diphosphate + Hydrogen Ion + Glycerol 3-phosphate; catalyst: glycerol kinase (NHO1); EC 2.7.1.30
6. Transport: Glycerol 3-phosphate [Cytosol] => Glycerol 3-phosphate [Mitochondrial Inner Membrane]; transporter: glycerol 3-phosphate transporter (?)
7. Glycerol 3-phosphate + an electron-transfer quinone => Glycerone phosphate + electron-transfer quinol; catalyst: glycerol-3-phosphate dehydrogenase (SDP6); EC 1.1.5.3

Linked pathways
diacylglycerol and triacylglycerol biosynthesis via TG(20:1(13Z)/18:2(9Z,12Z)/18:2(9Z,12Z))

Proteins
glycerol kinase (NHO1, Q9M8L4); acylhydrolase (DSEL, O49523); glycerol 3-phosphate transporter (?, Z0Z000); glycerol-3-phosphate dehydrogenase (SDP6, Q9SS48); diglyceride lipase (?, Z0Z000); triacylglycerol lipase (SDP1, Q9LZA6)

Metabolites
Adenosine diphosphate; Adenosine triphosphate; DG(20:1(13Z)/18:2(9Z,12Z)/0:0); Glycerol; Glycerol 3-phosphate; Glycerone phosphate; Hydrogen Ion; Linoleic acid; MG(0:0/18:2(9Z,12Z)/0:0); MG(18:2(9Z,12Z)/0:0/0:0); Paullinic acid; TG(20:1(13Z)/18:2(9Z,12Z)/18:2(9Z,12Z)); Water; an electron-transfer quinone; electron-transfer quinol

Description
In higher plants, the primary seed storage reserve is triacylglycerol rather than carbohydrates. Thus, triacylglycerol degradation is an important pathway from which plants obtain energy for growth. First, triacylglycerol lipase, an enzyme localized to the oil body (storage vacuole) membrane, catalyzes the conversion of a triglyceride into a 1,2-diglyceride. Second, the predicted enzyme diglyceride lipase (coloured orange in the image) is theorized to catalyze the conversion of a 1,2-diglyceride iinto a 2-acylglycerol. Third, a 2-acylglycerol is spontaneously converted into a 1-monoglyceride. Fourth, acylhydrolase catalyzes the conversion of a 1-monoglyceride into glycerol. Fifth, glycerol kinase catalyzes the conversion of glycerol into glycerol 3-phosphate. Sixth, glycerol-3-phosphate dehydrogenase (coloured dark green in the image), localized to the mitochondrial inner membrane, catalyzes the conversion of glycerol 3-phosphate into glycerone phosphate.

References
PMID 22303259, PMID 21477884, PMID 14756771, PMID 12586344